sphingosine and sphingosine-1-phosphate metabolism in an organism or community that the file does not name
Subsystem of filtered-Reactions.tbl (DriesClose/Validation-PaRMMoSaHN), a genome-scale metabolic model of an organism or community that the file does not name. It holds 58 reactions and 2 genes.

1. 2,5-dioxopentanoate:NADP+ 5-oxidoreductase, EC 1.2.1.3, 1.1.1.70
   H2O + NADP + 2,5-Dioxopentanoate ⇌ 2 H+ + 2-Oxoglutarate + NADPH  (cytosol)
   Genes: HFBJIN_10130

2. Acetaldehyde:NAD+ oxidoreductase, EC 1.2.1.3, 1.1.1.70
   H2O + NAD + Acetaldehyde → 2 H+ + NADH + Acetate  (cytosol)
   Genes: HFBJIN_10130

3. 3-aminopropanal:NAD+ oxidoreductase, EC 1.2.1.3, 1.1.1.70
   2 H+ + NADH + beta-Alanine ⇌ H2O + NAD + 3-Aminopropanal  (cytosol)
   Genes: HFBJIN_10130

4. Butanoate:CoA ligase (AMP-forming), EC 6.2.1.3
   ATP + CoA + Butyrate → PPi + H+ + AMP + Butyryl-CoA  (cytosol)

5. Palmitate:CoA ligase (AMP-forming), EC 6.2.1.3
   ATP + CoA + Palmitate → PPi + H+ + AMP + Palmitoyl-CoA  (cytosol)

6. D-Glyceraldehyde:NAD+ oxidoreductase, EC 1.2.1.3, 1.1.1.70
   H2O + NAD + D-Glyceraldehyde → 2 H+ + NADH + Glycerate  (cytosol)
   Genes: HFBJIN_10130

7. 4-Aminobutyraldehyde:NAD+ oxidoreductase, EC 1.2.1.3, 1.1.1.70
   H2O + NADP + 4-Aminobutanal → 2 H+ + NADPH + GABA  (cytosol)
   Genes: HFBJIN_10130

8. hexadecanal:NADP+ delta2-oxidoreductase, EC 1.3.1.27
   H+ + NADPH + 2-trans-Hexadecenal → NADP + Hexadecanal  (cytosol)
   Genes: HFBJIN_11065

9. 4-aminobutanal:NAD+ 1-oxidoreductase, EC 1.2.1.3, 1.1.1.70
   H2O + NAD + 4-Aminobutanal → 2 H+ + NADH + GABA  (cytosol)
   Genes: HFBJIN_10130

10. Indole-3-acetaldehyde:NAD+ oxidoreductase, EC 1.2.1.3, 1.1.1.70
   H2O + NAD + Indoleacetaldehyde ⇌ 2 H+ + NADH + Indoleacetate  (cytosol)
   Genes: HFBJIN_10130

11. 2-Propyn-1-al:NAD+ oxidoreductase, EC 1.2.1.3, 1.1.1.70
   H2O + NAD + 2-Propyn-1-al ⇌ 2 H+ + NADH + Propynoate  (cytosol)
   Genes: HFBJIN_10130

12. D-Glucuronolactone:NAD+ oxidoreductase, EC 1.2.1.3, 1.1.1.70
   2 H2O + NAD + Glucurone → 3 H+ + NADH + D-Glucarate  (cytosol)
   Genes: HFBJIN_10130

13. 4-Trimethylammoniobutanal:NAD+ 1-oxidoreductase, EC 1.2.1.3, 1.1.1.70
   H2O + NAD + 4-Trimethylammoniobutanal ⇌ 2 H+ + NADH + gamma-butyrobetaine  (cytosol)
   Genes: HFBJIN_10130

14. 3,4-Dihydroxyphenylacetaldehyde:NAD+ oxidoreductase, EC 1.2.1.3, 1.1.1.70
   H2O + NAD + Protocatechuatealdehyde ⇌ 2 H+ + NADH + Homoprotocatechuate  (cytosol)
   Genes: HFBJIN_10130

15. (S)-Methylmalonate semialdehyde:NAD+ oxidoreductase, EC 1.2.1.3, 1.1.1.70
   H2O + NAD + 3-Oxo-2-methylpropanoate ⇌ 2 H+ + NADH + Methylmalonate  (cytosol)
   Genes: HFBJIN_10130

16. Imidazole acetaldehyde:NAD+ oxidoreductase, EC 1.2.1.3, 1.1.1.70
   H2O + NAD + Imidazole acetaldehyde ⇌ 2 H+ + NADH + 4-Imidazoleacetate  (cytosol)
   Genes: HFBJIN_10130

17. 3alpha,7alpha-Dihydroxy-5beta-cholestan-26-al:NAD+ oxidoreductase, EC 1.2.1.3, 1.1.1.70
   H2O + NAD + 3alpha,7alpha-Dihydroxy-5beta-cholestan-26-al ⇌ 2 H+ + NADH + 3alpha,7alpha-Dihydroxy-5beta-cholestanate  (cytosol)
   Genes: HFBJIN_10130

18. 3,4-Dihydroxymandelaldehyde:NAD+ oxidoreductase, EC 1.2.1.3, 1.1.1.70
   H2O + NAD + 3,4-Dihydroxymandelaldehyde ⇌ 2 H+ + NADH + Dihydroxymandelic acid  (cytosol)
   Genes: HFBJIN_10130

19. 3-Methoxy-4-hydroxyphenylglycolaldehyde:NAD+ oxidoreductase, EC 1.2.1.3, 1.1.1.70
   H2O + NAD + 3-Methoxy-4-hydroxyphenylglycolaldehyde ⇌ 2 H+ + NADH + Vanillylmandelic acid  (cytosol)
   Genes: HFBJIN_10130

20. 5-Hydroxyindoleacetaldehyde:NAD+ oxidoreductase, EC 1.2.1.3, 1.1.1.70
   H2O + NAD + 5-Hydroxyindoleacetaldehyde ⇌ 2 H+ + NADH + 5-Hydroxyindoleacetate  (cytosol)
   Genes: HFBJIN_10130

21. N4-Acetylaminobutanal:NAD+ oxidoreductase, EC 1.2.1.3, 1.1.1.70
   H2O + NAD + N4-Acetylaminobutanal ⇌ 2 H+ + NADH + 4-Acetamidobutanoate  (cytosol)
   Genes: HFBJIN_10130

22. Chloroacetaldehyde:NAD+ oxidoreductase, EC 1.2.1.3, 1.1.1.70
   H2O + NAD + 2-Chloroethanal ⇌ 2 H+ + NADH + Chloroacetic acid  (cytosol)
   Genes: HFBJIN_10130

23. Aldehyde:NAD+ oxidoreductase, EC 1.2.1.3, 1.1.1.70
   H2O + NAD + Perillaldehyde ⇌ 2 H+ + NADH + Perillic acid  (cytosol)
   Genes: HFBJIN_10130

24. FACOAL140(ISO), EC 6.2.1.3
   ATP + CoA + fa1 → PPi + AMP + fa1coa  (cytosol)

25. FACOAL150(anteiso), EC 6.2.1.3
   ATP + CoA + fa4 → PPi + AMP + fa4coa  (cytosol)

26. FACOAL150(ISO), EC 6.2.1.3
   ATP + CoA + fa3 → PPi + AMP + fa3coa  (cytosol)

27. FACOAL160(ISO), EC 6.2.1.3
   ATP + CoA + fa6 → PPi + AMP + fa6coa  (cytosol)

28. FACOAL170(anteiso), EC 6.2.1.3
   ATP + CoA + fa12 → PPi + AMP + fa12coa  (cytosol)

29. FACOAL170(ISO), EC 6.2.1.3
   ATP + CoA + fa11 → PPi + AMP + fa11coa  (cytosol)

30. acyl-coenzyme A ligase, EC 6.2.1.3
   ATP + CoA + Myristic acid → PPi + H+ + AMP + Myristoyl-CoA  (cytosol)

31. fatty-acid-CoA ligase (decanoate transport via vectoral Co-A coupling), EC 6.2.1.3
   ATP [cytosol] + CoA [cytosol] + H+ [extracellular space] + Decanoate [extracellular space] → PPi [cytosol] + 2 H+ [cytosol] + AMP [cytosol] + Decanoyl-CoA [cytosol]

32. fatty-acid-CoA ligase (dodecanoate transport via vectoral Co-A coupling), EC 6.2.1.3
   ATP [cytosol] + CoA [cytosol] + H+ [extracellular space] + ddca [extracellular space] → PPi [cytosol] + 2 H+ [cytosol] + AMP [cytosol] + Lauroyl-CoA [cytosol]

33. fatty-acid-CoA ligase (tetradecanoate transport via vectoral Co-A coupling), EC 6.2.1.3
   ATP [cytosol] + CoA [cytosol] + H+ [extracellular space] + Myristic acid [extracellular space] → PPi [cytosol] + 2 H+ [cytosol] + AMP [cytosol] + Myristoyl-CoA [cytosol]

34. fatty-acid-CoA ligase (tetradecenoate transport via vectoral Co-A coupling), EC 6.2.1.3
   ATP [cytosol] + CoA [cytosol] + H+ [extracellular space] + tetradecenoate [extracellular space] → PPi [cytosol] + H+ [cytosol] + AMP [cytosol] + Tetradecenoyl-CoA [cytosol]

35. fatty-acid-CoA ligase (hexadecanoate transport via vectoral Co-A coupling), EC 6.2.1.3
   ATP [cytosol] + CoA [cytosol] + H+ [extracellular space] + Palmitate [extracellular space] → PPi [cytosol] + 2 H+ [cytosol] + AMP [cytosol] + Palmitoyl-CoA [cytosol]

36. fatty-acid-CoA ligase (hexadecenoate transport via vectoral Co-A coupling), EC 6.2.1.3
   ATP [cytosol] + CoA [cytosol] + H+ [extracellular space] + hexadecenoate [extracellular space] → PPi [cytosol] + H+ [cytosol] + AMP [cytosol] + Hexadecenoyl-CoA [cytosol]

37. fatty-acid-CoA ligase (octadecanoate transport via vectoral Co-A coupling), EC 6.2.1.3
   ATP [cytosol] + CoA [cytosol] + H+ [extracellular space] + ocdca [extracellular space] → PPi [cytosol] + 2 H+ [cytosol] + AMP [cytosol] + strcoa [cytosol]

38. fatty-acid-CoA ligase (octadecenoate transport via vectoral Co-A coupling), EC 6.2.1.3
   ATP [cytosol] + CoA [cytosol] + H+ [extracellular space] + octadecenoate [extracellular space] → PPi [cytosol] + H+ [cytosol] + AMP [cytosol] + Octadecenoyl-CoA [cytosol]

39. fatty-acid-CoA ligase (hexanoate transport via vectoral Co-A coupling), EC 6.2.1.3
   ATP [cytosol] + CoA [cytosol] + H+ [extracellular space] + Hexanoate [extracellular space] → PPi [cytosol] + 2 H+ [cytosol] + AMP [cytosol] + Hexanoyl-CoA [cytosol]

40. fatty-acid-CoA ligase (octanoate transport via vectoral Co-A coupling), EC 6.2.1.3
   ATP [cytosol] + CoA [cytosol] + H+ [extracellular space] + octanoate [extracellular space] → PPi [cytosol] + 2 H+ [cytosol] + AMP [cytosol] + Octanoyl-CoA [cytosol]

41. fatty-acid--CoA ligase (octadecynoate), EC 6.2.1.3
   ATP + CoA + octadecynoate → PPi + AMP + Octadecynoyl-CoA  (cytosol)

42. acyl-coenzyme A ligase, EC 6.2.1.3
   ATP + CoA + ocdca → PPi + H+ + AMP + strcoa  (cytosol)

43. acyl-coenzyme A ligase, EC 6.2.1.3
   ATP + CoA + ddca → PPi + H+ + AMP + Lauroyl-CoA  (cytosol)

44. fatty-acid--CoA ligase (decanoate), peroxisomal, EC 6.2.1.3
   ATP + CoA + Decanoate → PPi + H+ + AMP + Decanoyl-CoA  (cytosol)

45. 1-octanal dehydrogenase (NAD+), EC 1.2.1.3, 1.1.1.70
   H2O + NAD + octanal ⇌ 2 H+ + NADH + octanoate  (cytosol)
   Genes: HFBJIN_10130

46. octanoyl-CoA ligase, EC 6.2.1.3
   ATP + CoA + octanoate → PPi + H+ + AMP + Octanoyl-CoA  (cytosol)

47. fatty-acid--CoA ligase (Iso-C16:1), EC 6.2.1.3
   ATP + CoA + Fatty acid (Iso-C16:1) ⇌ PPi + H+ + AMP + Iso-C16:1 CoA  (cytosol)

48. fatty-acid--CoA ligase (anteiso-C17:1), EC 6.2.1.3
   ATP + CoA + Fatty acid (Anteiso-C17:1) ⇌ PPi + H+ + AMP + Anteiso-C17:1 CoA  (cytosol)

49. fatty-acid--CoA ligase (Iso-C17:1), EC 6.2.1.3
   ATP + CoA + Fatty acid (Iso-C17:1) ⇌ PPi + H+ + AMP + Iso-C17:1 CoA  (cytosol)

50. fatty-acid--CoA ligase (Iso-C14:0), EC 6.2.1.3
   ATP + CoA + fa1 → PPi + AMP + Iso-C14:0 CoA  (cytosol)

51. fatty-acid--CoA ligase (anteiso-C15:0), EC 6.2.1.3
   ATP + CoA + fa4 → PPi + AMP + Anteiso-C15:0 CoA  (cytosol)

52. fatty-acid--CoA ligase (Iso-C15:0), EC 6.2.1.3
   ATP + CoA + fa3 → PPi + AMP + Iso-C15:0 CoA  (cytosol)

53. fatty-acid--CoA ligase (Iso-C16:0), EC 6.2.1.3
   ATP + CoA + fa6 → PPi + AMP + Iso-C16:0 CoA  (cytosol)

54. fatty-acid--CoA ligase (Iso-C17:0), EC 6.2.1.3
   ATP + CoA + fa11 → PPi + AMP + Iso-C17:0 CoA  (cytosol)

55. acyl coa transferase (c18:1(c9)), EC 6.2.1.3
   ATP + CoA + Oleate → PPi + H+ + AMP + cis-octadec-9-enoyl-coa  (cytosol)

56. aldehyde dehydrogenase, putative / antiquitin, putative, EC 1.2.1.3, 1.1.1.70
   H2O + NADP + Acetaldehyde → 2 H+ + NADPH + Acetate  (cytosol)
   Genes: HFBJIN_10130

57. 3-Butyn-1-al:NAD+ oxidoreductase, EC 1.2.1.3, 1.1.1.70
   H2O + NAD + 3-Butyn-1-al ⇌ 2 H+ + NADH + 3-Butynoate  (cytosol)
   Genes: HFBJIN_10130

58. ALDEHYDE DEHYDROGENASE, EC 1.2.1.3, 1.1.1.70
   H2O + NAD + 2-Oxopropanal → 2 H+ + Pyruvate + NADH  (cytosol)
   Genes: HFBJIN_10130

Genes: HFBJIN_10130, HFBJIN_11065